Cardiolipin Biosynthesis CL(i-12:0/a-13:0/a-13:0/i-12:0)[rac] (SMP0408212)

Organism: Mus musculus
Category: Metabolite Pathway / Metabolic

Description
Cardiolipin (CL) is an important component of the inner mitochondrial membrane where it constitutes about 20% of the total lipid composition. It is essential for the optimal function of numerous enzymes that are involved in mitochondrial energy metabolism (Wikipedia). Cardiolipin biosynthesis occurs mainly in the mitochondria, but there also exists an alternative synthesis route for CDP-diacylglycerol that takes place in the endoplasmic reticulum. This second route may supplement this pathway. All membrane-localized enzymes are coloured dark green in the image. First, dihydroxyacetone phosphate (or glycerone phosphate) from glycolysis is used by the cytosolic enzyme glycerol-3-phosphate dehydrogenase [NAD(+)] to synthesize sn-glycerol 3-phosphate. Second, the mitochondrial outer membrane enzyme glycerol-3-phosphate acyltransferase esterifies an acyl-group to the sn-1 position of sn-glycerol 3-phosphate to form 1-acyl-sn-glycerol 3-phosphate (lysophosphatidic acid or LPA). Third, the enzyme 1-acyl-sn-glycerol-3-phosphate acyltransferase converts LPA into phosphatidic acid (PA or 1,2-diacyl-sn-glycerol 3-phosphate) by esterifying an acyl-group to the sn-2 position of the glycerol backbone. PA is then transferred to the inner mitochondrial membrane to continue cardiolipin synthesis. Fourth, magnesium-dependent phosphatidate cytidylyltransferase catalyzes the conversion of PA into CDP-diacylglycerol. Fifth, CDP-diacylglycerol--glycerol-3-phosphate 3-phosphatidyltransferase synthesizes phosphatidylglycerophosphate (PGP). Sixth, phosphatidylglycerophosphatase and protein-tyrosine phosphatase dephosphorylates PGP to form phosphatidylglycerol (PG). Last, cardiolipin synthase catalyzes the synthesis of cardiolipin by transferring a phosphatidyl group from a second CDP-diacylglycerol to PG. It requires a divalent metal cation cofactor.

References
PMID 3027100, PMID 3755721, PMID 3015943, PMID 1721057, PMID 16682971, PMID 16141072